A KEGG organism pathway
Organism: Sphingomonas sp. LM7 (Prokaryotes > Bacteria > Alphaproteobacteria > Sphingomonas)
Genes are placed on KEGG's reference pathway by orthology. The organism may not use every step.

Reaction sequence 1:
Step 1: D-Fructose 6-phosphate => D-Glucosamine 6-phosphate. L-Glutamine + D-Fructose 6-phosphate <=> L-Glutamate + D-Glucosamine 6-phosphate (R00768, EC 2.6.1.16). Catalysed by glutamine---fructose-6-phosphate transaminase (isomerizing): BXU08_07325, BXU08_19265.
Step 2: D-Glucosamine 6-phosphate => alpha-D-Glucosamine 1-phosphate. alpha-D-Glucosamine 1-phosphate <=> D-Glucosamine 6-phosphate (R02060, EC 5.4.2.10). Catalysed by phosphoglucosamine mutase: BXU08_17110.
Step 3: alpha-D-Glucosamine 1-phosphate => N-Acetyl-alpha-D-glucosamine 1-phosphate. Acetyl-CoA + alpha-D-Glucosamine 1-phosphate <=> CoA + N-Acetyl-alpha-D-glucosamine 1-phosphate (R05332, EC 2.3.1.157). Catalysed by bifunctional UDP-N-acetylglucosamine pyrophosphorylase / glucosamine-1-phosphate N-acetyltransferase: BXU08_19255.
Step 4: N-Acetyl-alpha-D-glucosamine 1-phosphate => UDP-N-acetyl-alpha-D-glucosamine. UTP + N-Acetyl-alpha-D-glucosamine 1-phosphate <=> Diphosphate + UDP-N-acetyl-alpha-D-glucosamine (R00416, EC 2.7.7.23). Catalysed by bifunctional UDP-N-acetylglucosamine pyrophosphorylase / glucosamine-1-phosphate N-acetyltransferase: BXU08_19255.
Step 5: UDP-N-acetyl-alpha-D-glucosamine => UDP-N-acetyl-3-(1-carboxyvinyl)-D-glucosamine. Phosphoenolpyruvate + UDP-N-acetyl-alpha-D-glucosamine <=> UDP-N-acetyl-3-(1-carboxyvinyl)-D-glucosamine + Orthophosphate (R00660, EC 2.5.1.7). Catalysed by UDP-N-acetylglucosamine 1-carboxyvinyltransferase: BXU08_11165.
Step 6: UDP-N-acetyl-3-(1-carboxyvinyl)-D-glucosamine => UDP-N-acetylmuramate. UDP-N-acetylmuramate + NAD+ <=> UDP-N-acetyl-3-(1-carboxyvinyl)-D-glucosamine + NADH + H+ (R03191, EC 1.3.1.98). Catalysed by UDP-N-acetylmuramate dehydrogenase: BXU08_07560. Alternatively: UDP-N-acetylmuramate + NADP+ <=> UDP-N-acetyl-3-(1-carboxyvinyl)-D-glucosamine + NADPH + H+ (R03192, EC 1.3.1.98). Catalysed by UDP-N-acetylmuramate dehydrogenase: BXU08_07560.

Reaction sequence 2:
Step 1: D-Fructose 6-phosphate <=> D-Mannose 6-phosphate. D-Mannose 6-phosphate <=> D-Fructose 6-phosphate (R00772, EC 5.3.1.8). Catalysed by mannose-6-phosphate isomerase: BXU08_10870.
Step 2: D-Mannose 6-phosphate <=> D-Mannose 1-phosphate (R01818, EC 5.4.2.8). Catalysed by phosphomannomutase: BXU08_14925.
Step 3: D-Mannose 1-phosphate => GDP-mannose. GTP + D-Mannose 1-phosphate <=> Diphosphate + GDP-mannose (R00885, EC 2.7.7.13). Catalysed by mannose-1-phosphate guanylyltransferase: BXU08_17285.

Reaction sequence 3:
Step 1: UDP-glucose => UDP-glucuronate. UDP-glucose + H2O + 2 NAD+ <=> UDP-glucuronate + 2 NADH + 2 H+ (R00286, EC 1.1.1.22). Catalysed by UDPglucose 6-dehydrogenase: BXU08_00440, BXU08_19330.
Step 2: UDP-glucuronate <=> UDP-D-galacturonate (R01385, EC 5.1.3.6). Catalysed by UDP-glucuronate 4-epimerase: BXU08_19540.

Reaction sequence 4:
Step 1: UDP-N-acetyl-alpha-D-glucosamine <=> UDP-N-acetyl-D-mannosamine (R00420, EC 5.1.3.14). Catalysed by UDP-N-acetylglucosamine 2-epimerase (non-hydrolysing): BXU08_19520.
Step 2: UDP-N-acetyl-D-mannosamine => UDP-N-acetyl-D-mannosaminouronate. UDP-N-acetyl-D-mannosamine + 2 NAD+ + H2O <=> UDP-N-acetyl-D-mannosaminouronate + 2 NADH + 2 H+ (R03317, EC 1.1.1.336). Catalysed by UDP-N-acetyl-D-mannosaminuronic acid dehydrogenase: BXU08_19515.

Reaction sequence 5:
Step 1: UDP-glucose <=> UDP-alpha-D-galactose (R00291, EC 5.1.3.2). Catalysed by UDP-glucose 4-epimerase: BXU08_15995, BXU08_19430.
Step 2: UDP-alpha-D-galactose <=> UDP-alpha-D-galactofuranose (R00505, EC 5.4.99.9). Catalysed by UDP-galactopyranose mutase: BXU08_13440.

Reaction sequence 6 (genes listed for only part of it):
Step 1: UDP-N-acetyl-alpha-D-glucosamine => UDP-N-acetyl-2-amino-2-deoxy-D-glucuronate. UDP-N-acetyl-alpha-D-glucosamine + 2 NAD+ + H2O <=> UDP-N-acetyl-2-amino-2-deoxy-D-glucuronate + 2 NADH + 2 H+ (R00421, EC 1.1.1.136). Catalysed by UDP-N-acetyl-D-glucosamine/UDP-N-acetyl-D-galactosamine dehydrogenase: BXU08_19385.
Step 2: UDP-N-acetyl-2-amino-2-deoxy-D-glucuronate => UDP-2-acetamido-2-deoxy-alpha-D-ribo-hex-3-uluronate. UDP-N-acetyl-2-amino-2-deoxy-D-glucuronate + NAD+ <=> UDP-2-acetamido-2-deoxy-alpha-D-ribo-hex-3-uluronate + NADH + H+ (R10140, EC 1.1.1.335). Catalysed by UDP-N-acetyl-2-amino-2-deoxyglucuronate dehydrogenase: BXU08_19465.
Step 3: UDP-2-acetamido-2-deoxy-alpha-D-ribo-hex-3-uluronate => UDP-2-acetamido-3-amino-2,3-dideoxy-alpha-D-glucuronate. UDP-2-acetamido-2-deoxy-alpha-D-ribo-hex-3-uluronate + L-Glutamate <=> UDP-2-acetamido-3-amino-2,3-dideoxy-alpha-D-glucuronate + 2-Oxoglutarate (R10141, EC 2.6.1.98). Catalysed by UDP-2-acetamido-2-deoxy-ribo-hexuluronate aminotransferase: BXU08_19400.
Step 4: UDP-2-acetamido-3-amino-2,3-dideoxy-alpha-D-glucuronate => UDP-2,3-diacetamido-2,3-dideoxy-alpha-D-glucuronate. Acetyl-CoA + UDP-2-acetamido-3-amino-2,3-dideoxy-alpha-D-glucuronate <=> CoA + UDP-2,3-diacetamido-2,3-dideoxy-alpha-D-glucuronate (R10100, EC 2.3.1.201). Catalysed by UDP-2-acetamido-3-amino-2,3-dideoxy-glucuronate N-acetyltransferase: BXU08_19405, BXU08_19460.
Step 5: UDP-2,3-diacetamido-2,3-dideoxy-alpha-D-glucuronate => UDP-2,3-diacetamido-2,3-dideoxy-alpha-D-mannuronate. Reaction R09600. No gene is listed for this step.

Reaction sequence 7 (genes listed for only part of it):
Step 1: D-Glucose 1-phosphate => dTDP-glucose. dTTP + D-Glucose 1-phosphate <=> Diphosphate + dTDP-glucose (R02328, EC 2.7.7.24). Catalysed by glucose-1-phosphate thymidylyltransferase: BXU08_19320.
Step 2: dTDP-glucose => dTDP-4-oxo-6-deoxy-D-glucose. dTDP-glucose <=> dTDP-4-oxo-6-deoxy-D-glucose + H2O (R06513, EC 4.2.1.46). Catalysed by dTDP-glucose 4,6-dehydratase: BXU08_19325.
Step 3: dTDP-4-oxo-6-deoxy-D-glucose => dTDP-4-dehydro-beta-L-rhamnose. Reaction R06514. No gene is listed for this step.
Step 4: dTDP-4-dehydro-beta-L-rhamnose => dTDP-L-rhamnose. dTDP-L-rhamnose + NADP+ <=> dTDP-4-dehydro-beta-L-rhamnose + NADPH + H+ (R02777, EC 1.1.1.133). Catalysed by dTDP-4-dehydrorhamnose reductase: BXU08_13435.

Reaction sequence 8 (genes listed for only part of it):
Step 1: alpha-D-Glucose => alpha-D-Glucose 6-phosphate. ATP + alpha-D-Glucose <=> ADP + alpha-D-Glucose 6-phosphate (R01786, EC 2.7.1.2). Catalysed by glucokinase: BXU08_06150, BXU08_08860.
Step 2: alpha-D-Glucose 6-phosphate => D-Glucose 1-phosphate. Reaction R00959. No gene is listed for this step.
Step 3: D-Glucose 1-phosphate => UDP-glucose. UTP + D-Glucose 1-phosphate <=> Diphosphate + UDP-glucose (R00289, EC 2.7.7.9). Catalysed by UTP--glucose-1-phosphate uridylyltransferase: BXU08_00445, BXU08_19525.

Reaction sequence 9 (genes listed for only part of it):
Step 1: D-Glucose 1-phosphate => CDP-glucose. CTP + D-Glucose 1-phosphate <=> Diphosphate + CDP-glucose (R00956, EC 2.7.7.33). Catalysed by glucose-1-phosphate cytidylyltransferase: BXU08_18345.
Step 2: CDP-glucose => CDP-4-dehydro-6-deoxy-D-glucose. CDP-glucose <=> CDP-4-dehydro-6-deoxy-D-glucose + H2O (R02426, EC 4.2.1.45). Catalysed by CDP-glucose 4,6-dehydratase: BXU08_18350.
Step 3: CDP-4-dehydro-6-deoxy-D-glucose => CDP-4-dehydro-3,6-dideoxy-D-glucose. Reaction R03391 or R03392. No gene is listed for this step.
Step 4: CDP-4-dehydro-3,6-dideoxy-D-glucose => CDP-abequose. Reaction R08711. No gene is listed for this step.

Reaction sequence 10 (genes listed for only part of it):
Step 1: 1,6-Anhydro-N-acetyl-beta-muramate => N-Acetylmuramic acid 6-phosphate. Reaction R12755. No gene is listed for this step.
Step 2: N-Acetylmuramic acid 6-phosphate => N-Acetylmuramate. Reaction R11785. No gene is listed for this step.
Step 3: N-Acetylmuramate => N-Acetylmuramic acid alpha-1-phosphate. N-Acetylmuramate + ATP <=> N-Acetylmuramic acid alpha-1-phosphate + ADP (R11024, EC 2.7.1.221). Catalysed by N-acetylmuramate 1-kinase: BXU08_02125.
Step 4: N-Acetylmuramic acid alpha-1-phosphate => UDP-N-acetylmuramate. N-Acetylmuramic acid alpha-1-phosphate + UTP <=> UDP-N-acetylmuramate + Diphosphate (R11025, EC 2.7.7.99). Catalysed by N-acetyl-alpha-D-muramate 1-phosphate uridylyltransferase: BXU08_02130.

Further reactions:
* UDP-N-acetyl-D-galactosamine => UDP-N-acetyl-D-galactosaminuronic acid. UDP-N-acetyl-D-galactosamine + 2 NAD+ + H2O <=> UDP-N-acetyl-D-galactosaminuronic acid + 2 NADH + 2 H+ (R06894, EC 1.1.1.-). Catalysed by UDP-N-acetyl-D-glucosamine/UDP-N-acetyl-D-galactosamine dehydrogenase: BXU08_19385.
* alpha-D-Glucose 6-phosphate <=> D-Fructose 6-phosphate (R13199, EC 5.3.1.9). Catalysed by glucose-6-phosphate isomerase: BXU08_17090.
* UDP-L-arabinose <=> UDP-L-arabinofuranose (R09009, EC 5.4.99.9). Catalysed by UDP-galactopyranose mutase: BXU08_13440.
* N-Acetyl-D-glucosamine => N-Acetyl-alpha-D-glucosamine 1-phosphate. N-Acetyl-D-glucosamine + ATP <=> N-Acetyl-alpha-D-glucosamine 1-phosphate + ADP (R08968, EC 2.7.1.162, 2.7.1.-). Catalysed by N-acetylmuramate 1-kinase: BXU08_02125.
* D-Fructose => D-Fructose 6-phosphate. ATP + D-Fructose <=> ADP + D-Fructose 6-phosphate (R00760, EC 2.7.1.4). Catalysed by fructokinase: BXU08_10100.

Name of this pathway: Biosynthesis of nucleotide sugars - Sphingomonas sp. LM7
KEGG pathway splm01250
Class: Pathway map

Modules complete in this genome:
* UDP-GlcNAc biosynthesis, prokaryotes, Fru-6P => UDP-GlcNAc (M00909)
* UDP-MurNAc biosynthesis, Fru-6P => UDP-MurNAc (M00995)
* UDP-GlcA/GalA biosynthesis, UDP-Glc => UDP-GlcA => UDP-GalA (M00999)
* UDP-ManNAcA biosynthesis, UDP-GlcNAc => UDP-ManNAcA (M01014)
* UDP-Galf biosynthesis, UDP-Glc => UDP-Galf (M01004)
* GDP-Man biosynthesis, Fru-6P => GDP-Man (M01000)
